Cationic antimicrobial peptide (CAMP) resistance - Glaesserella parasuis KL0318
KEGG pathway hpak01503
Organism: Glaesserella parasuis KL0318 (Prokaryotes > Bacteria > other Gammaproteobacteria > Glaesserella)
Derived from the reference map by orthology, which does not show that the pathway is active here.
Class: Human Diseases > Drug resistance: antimicrobial

## Interactions and regulation (reference wiring, genes placed by orthology)
Key: -> activation, -| inhibition, => induced expression, =| repressed expression, --- binding, -+- dissociation, ..> indirect effect, -/- lost interaction, ... state change.
JT17_07530 [prtC] -| LL-37
JT17_09120 [sapA] --- JT17_09125 [sapB]
JT17_03970 [sapD] --- JT17_09125 [sapB]
JT17_04515 [sapF] --- JT17_03975 [sapC]
JT17_02435 [cutF] -> JT17_01895 [cpxA]
JT17_01895 [cpxA] -> JT17_01890 [cpxR]
JT17_01890 [cpxR] => JT17_04140 [amiABC]; JT17_07325 [dsbA]/JT17_07810 [dsbA]
JT17_03460 [acrA]/JT17_08025 [acrA] --- JT17_03465 [acrB]
JT17_08810 [lpxA] -> KDO2-lipid A

## Genes
JT17_09120: peptide ABC transporter substrate-binding protein [K19226]
JT17_09125: peptide ABC transporter permease [K19227]
JT17_03975: peptide ABC transporter permease [K19228]
JT17_03970: peptide ABC transporter ATP-binding protein [K19229]
JT17_04515: peptide ABC transporter ATP-binding protein [K19230]
JT17_07530: hypothetical protein [K01406; EC 3.4.24.40]
JT17_02435: lipoprotein [K06079]
JT17_01895: histidine kinase [K07640; EC 2.7.13.3]
JT17_01890: transcriptional regulator [K07662]
JT17_04140: N-acetylmuramoyl-L-alanine amidase [K01448; EC 3.5.1.28]
JT17_07325: thiol disulfide oxidoreductase [K03673; EC 1.8.4.15]
JT17_07810: thiol:disulfide interchange protein [K03673; EC 1.8.4.15]
JT17_03460: membrane protein [K03585]
JT17_08025: acriflavin resistance protein AcrA [K03585]
JT17_03465: transporter [K18138]
JT17_08810: UDP-N-acetylglucosamine acyltransferase [K00677; EC 2.3.1.129]
